# Metabolic pathways - Cyprinodon tularosa (White Sands pupfish) (part 3 of 14)
KEGG pathway ctul01100
Organism: Cyprinodon tularosa (White Sands pupfish) (Eukaryotes > Animals > Fishes > other Teleostei)
Derived from the reference map by orthology, which does not show that the pathway is active here.

GPI-anchor biosynthesis, core oligosaccharide (module M00065, complete in this genome)
1. 1-Phosphatidyl-D-myo-inositol <=> (GlcNAc)1 (Ino-P)1. UDP-N-acetyl-D-glucosamine + 1-Phosphatidyl-D-myo-inositol <=> UDP + G00143 (R05916, EC 2.4.1.198). Catalysed by phosphatidylinositol N-acetylglucosaminyltransferase subunit A: piga (119786414); phosphatidylinositol N-acetylglucosaminyltransferase subunit H: pigh (119788674); phosphatidylinositol N-acetylglucosaminyltransferase subunit C: pigc (119797732); phosphatidylinositol N-acetylglucosaminyltransferase subunit Q: pigq (119796872); phosphatidylinositol N-acetylglucosaminyltransferase subunit P: pigp (119793796); dolichol phosphate-mannose biosynthesis regulatory protein: dpm2 (119773640); phosphatidylinositol N-acetylglucosaminyltransferase subunit Y: 119772227.
2. (GlcNAc)1 (Ino-P)1 <=> (GlcN)1 (Ino-P)1. G00143 + H2O <=> G00144 + Acetate (R05917, EC 3.5.1.89). Catalysed by N-acetylglucosaminylphosphatidylinositol deacetylase: pigl (119791471).
3. (GlcN)1 (Ino-P)1 <=> (GlcN)1 (Ino(acyl)-P)1. G00144 + Palmitoyl-CoA <=> G00145 + CoA (R05918, EC 2.3.-.-). Catalysed by glucosaminylphosphatidylinositol acyltransferase: pigw (119791470).
4. (GlcN)1 (Ino(acyl)-P)1 <=> (GlcN)1 (Ino(acyl)-P)1 (Man)1. Dolichyl phosphate D-mannose + G00145 <=> Dolichyl phosphate + G00146 (R05919, EC 2.4.1.-). Catalysed by GPI mannosyltransferase 1 subunit M: pigm (119771490); GPI mannosyltransferase 1 subunit X: pigx (119772231).
5. (GlcN)1 (Ino(acyl)-P)1 (Man)1 <=> (GlcN)1 (Ino(acyl)-P)1 (Man)2. G00146 + Dolichyl phosphate D-mannose <=> G13128 + Dolichyl phosphate (R12350, EC 2.4.1.-). Catalysed by GPI mannosyltransferase 2: pigv (119783738).
6. (GlcN)1 (Ino(acyl)-P)1 (Man)2 <=> (GlcN)1 (Ino(acyl)-P)1 (Man)2 (EtN)1 (P)1. G13128 + Phosphatidylethanolamine <=> G00148 + 1,2-Diacyl-sn-glycerol (R12351, EC 2.7.-.-). Catalysed by GPI ethanolamine phosphate transferase 1: pign (119784605).
7. (GlcN)1 (Ino(acyl)-P)1 (Man)2 (EtN)1 (P)1 <=> (GlcN)1 (Ino(acyl)-P)1 (Man)3 (EtN)1 (P)1. Dolichyl phosphate D-mannose + G00148 <=> Dolichyl phosphate + G00149 (R05922, EC 2.4.1.-). Catalysed by GPI mannosyltransferase 3: pigb (119798947).
8. (GlcN)1 (Ino(acyl)-P)1 (Man)3 (EtN)1 (P)1 <=> (GlcN)1 (Ino(acyl)-P)1 (Man)3 (EtN)2 (P)2. Phosphatidylethanolamine + G00149 <=> 1,2-Diacyl-sn-glycerol + G13044 (R08107, EC 2.7.-.-). Catalysed by GPI ethanolamine phosphate transferase 2/3 subunit F: pigf (119781895); GPI ethanolamine phosphate transferase 3 subunit O: pigo (119791464).
9. (GlcN)1 (Ino(acyl)-P)1 (Man)3 (EtN)2 (P)2 <=> (GlcN)1 (Ino(acyl)-P)1 (Man)3 (EtN)3 (P)3. Phosphatidylethanolamine + G13044 <=> 1,2-Diacyl-sn-glycerol + G13152 (R12702, EC 2.7.-.-). Catalysed by GPI ethanolamine phosphate transferase 2/3 subunit F: pigf; ethanolamine phosphate transferase 2 subunit G: pigg (119778407).

Gluconeogenesis, oxaloacetate => fructose-6P (module M00003, complete in this genome)
1. Oxaloacetate <=> Phosphoenolpyruvate. GTP + Oxaloacetate <=> GDP + Phosphoenolpyruvate + CO2 (R00431, EC 4.1.1.32). Catalysed by phosphoenolpyruvate carboxykinase (GTP): pck2 (119776943), pck1 (119793558). Alternatively: ITP + Oxaloacetate <=> IDP + Phosphoenolpyruvate + CO2 (R00726, EC 4.1.1.32). Catalysed by phosphoenolpyruvate carboxykinase (GTP): pck2, pck1.
2. Phosphoenolpyruvate <=> 2-Phospho-D-glycerate. Reaction R00658 (eno3, 119783128, eno1b, eno2, eno1a), as in step 9 of module M00001.
3. 2-Phospho-D-glycerate <=> 3-Phospho-D-glycerate. Reaction R01518 (pgam1b, 119788577, pgam2, bpgm), as in step 8 of module M00001.
4. 3-Phospho-D-glycerate <=> 3-Phospho-D-glyceroyl phosphate. Reaction R01512 (pgk1), as in step 7 of module M00001.
5. 3-Phospho-D-glyceroyl phosphate <=> D-Glyceraldehyde 3-phosphate. Reaction R01061 (gapdh, 119795068, gapdhs), as in step 6 of module M00001.
6. D-Glyceraldehyde 3-phosphate <=> Glycerone phosphate. Reaction R01015 (tpi1b, 119794988), as in step 5 of module M00001.
7. Glycerone phosphate + D-Glyceraldehyde 3-phosphate <=> D-Fructose 1,6-bisphosphate. Reaction R01068 (aldocb, aldob, aldoca, aldoab), as in step 4 of module M00001.
8. D-Fructose 1,6-bisphosphate <=> D-Fructose 6-phosphate. D-Fructose 1,6-bisphosphate + H2O <=> D-Fructose 6-phosphate + Orthophosphate (R00762, EC 3.1.3.11). Catalysed by fructose-1,6-bisphosphatase I: fbp2 (119791913), 119791916, fbp1b (119796425).

N-glycan biosynthesis, complex type (module M00075, complete in this genome)
1. (GlcNAc)3 (Man)5 (Asn)1 <=> (GlcNAc)3 (Man)3 (Asn)1. G00013 + 2 H2O <=> G00014 + 2 alpha-D-Mannose (R05984, EC 3.2.1.114). Catalysed by alpha-mannosidase II: man2a1 (119774472), man2a2 (119793068).
2. (GlcNAc)3 (Man)3 (Asn)1 <=> (GlcNAc)4 (Man)3 (Asn)1. UDP-N-acetyl-D-glucosamine + G00014 <=> UDP + G00015 (R05985, EC 2.4.1.143). Catalysed by alpha-1,6-mannosyl-glycoprotein beta-1,2-N-acetylglucosaminyltransferase: si:ch73-91k6.2 (119772555), mgat2 (119794785).
3. (GlcNAc)4 (Man)3 (Asn)1 <=> (GlcNAc)5 (Man)3 (Asn)1. UDP-N-acetyl-D-glucosamine + G00015 <=> UDP + G00019 (R05986, EC 2.4.1.144). Catalysed by beta-1,4-mannosyl-glycoprotein beta-1,4-N-acetylglucosaminyltransferase: mgat3b (119798248).
4. From the product of step 2: (GlcNAc)4 (Man)3 (Asn)1 <=> (GlcNAc)5 (Man)3 (Asn)1. UDP-N-acetyl-D-glucosamine + G00015 <=> UDP + G00020 (R05987, EC 2.4.1.145). Catalysed by alpha-1,3-mannosylglycoprotein beta-1,4-N-acetylglucosaminyltransferase A/B: mgat4b (119784561), mgat4a (119786391), zgc:154054 (119791829).
5. (GlcNAc)5 (Man)3 (Asn)1 <=> (GlcNAc)6 (Man)3 (Asn)1. UDP-N-acetyl-D-glucosamine + G00020 <=> UDP + G00021 (R05991, EC 2.4.1.155). Catalysed by alpha-1,3(6)-mannosylglycoprotein beta-1,6-N-acetyl-glucosaminyltransferase: 119771852, mgat5 (119789711).
6. (GlcNAc)6 (Man)3 (Asn)1 <=> (GlcNAc)7 (Man)3 (Asn)1. UDP-N-acetyl-D-glucosamine + G00021 <=> UDP + G00022 (R05992, EC 2.4.1.201). Catalysed by alpha-1,3-mannosylglycoprotein beta-1,4-N-acetylglucosaminyltransferase C: 119775468, mgat4c (119798056), 119799214.
7. From the product of step 2: (GlcNAc)4 (Man)3 (Asn)1 <=> Core fucose. GDP-L-fucose + G00015 <=> GDP + Core fucose (R05988, EC 2.4.1.68). Catalysed by glycoprotein 6-alpha-L-fucosyltransferase: fut8b (119771562).
8. Core fucose <=> (Gal)2 (GlcNAc)4 (LFuc)1 (Man)3 (Asn)1. 2 UDP-D-galactose + Core fucose <=> 2 UDP + G00017 (R05989, EC 2.4.1.38). Catalysed by beta-1,4-galactosyltransferase 1: b4galt1l (119784548), 119784620, 119787615; beta-1,4-galactosyltransferase 2: 119776087, 119781275, 119787995; beta-1,4-galactosyltransferase 3: b4galt3 (119784322), si:dkey-199f5.8 (119798287).
9. (Gal)2 (GlcNAc)4 (LFuc)1 (Man)3 (Asn)1 <=> DS 3. 2 CMP-N-acetylneuraminate + G00017 <=> 2 CMP + DS 3 (R05990, EC 2.4.3.1). Catalysed by beta-galactoside alpha-2,6-sialyltransferase (sialyltransferase 1): st6gal1 (119796480).

Adenine ribonucleotide degradation, AMP => Urate (module M00958, complete in this genome)
1. AMP <=> IMP. AMP + H2O <=> IMP + Ammonia (R00181, EC 3.5.4.6). Catalysed by AMP deaminase: 119780061, ampd2b (119782262), ampd1 (119786478), ampd3a (119791572), 119799221.
2. IMP <=> Inosine. IMP + H2O <=> Inosine + Orthophosphate (R01126, EC 3.1.3.5). Catalysed by 5'-nucleotidase: 119771546, 119771547, nt5c1bb (119771564), nt5c2l1 (119771584), nt5c2a (119772200), 119780170, 119785224, nt5c2b (119787073), 119789533; 5'-nucleotidase: 119779331.
3. From the substrate of step 1: AMP <=> Adenosine. AMP + H2O <=> Adenosine + Orthophosphate (R00183, EC 3.1.3.5). Catalysed by 5'-nucleotidase: 119771546, 119771547, nt5c1bb, nt5c2l1, nt5c2a, 119780170, 119785224, nt5c2b, 119789533; 5'-nucleotidase: 119779331.
4. Adenosine <=> Inosine. Adenosine + H2O <=> Inosine + Ammonia (R01560, EC 3.5.4.4). Catalysed by adenosine deaminase: ada (119797525); purine-nucleoside/S-methyl-5'-thioadenosine phosphorylase / adenosine deaminase: lacc1; adenosine deaminase CECR1: ada2b (119776893), ada2a (119797231).
5. Inosine <=> Hypoxanthine. Inosine + Orthophosphate <=> Hypoxanthine + alpha-D-Ribose 1-phosphate (R01863, EC 2.4.2.1). Catalysed by purine-nucleoside phosphorylase: pnp5b (119779631), pnp4a (119780696), pnp4b (119780907), pnp5a (119787447), pnp6 (119796819); purine-nucleoside/S-methyl-5'-thioadenosine phosphorylase / adenosine deaminase: lacc1.
6. Hypoxanthine <=> Xanthine. Hypoxanthine + NAD+ + H2O <=> Xanthine + NADH + H+ (R01768, EC 1.17.1.4). Catalysed by xanthine dehydrogenase/oxidase: xdh (119791561). Alternatively: Hypoxanthine + Oxygen + H2O <=> Xanthine + Hydrogen peroxide (R01769, EC 1.17.3.2). Catalysed by xanthine dehydrogenase/oxidase: xdh.
7. Xanthine <=> Urate. Xanthine + NAD+ + H2O <=> Urate + NADH + H+ (R02103, EC 1.17.1.4). Catalysed by xanthine dehydrogenase/oxidase: xdh. Alternatively: Xanthine + H2O + Oxygen <=> Urate + Hydrogen peroxide (R02107, EC 1.17.3.2). Catalysed by xanthine dehydrogenase/oxidase: xdh.

Deoxyribonucleotide biosynthesis, ADP/GDP/CDP/UDP => dATP/dGTP/dCTP/dUTP (module M00053, complete in this genome)
1. ADP <=> dADP. dADP + Thioredoxin disulfide + H2O <=> Thioredoxin + ADP (R02017, EC 1.17.4.1). Catalysed by ribonucleoside-diphosphate reductase subunit M1: 119789586, 119797348; ribonucleoside-diphosphate reductase subunit M2: rrm2b (119784805), 119789418, 119789430.
2. dADP <=> dATP. ATP + dADP <=> ADP + dATP (R01137, EC 2.7.4.6). Catalysed by nucleoside-diphosphate kinase: 119778519, nme4 (119781745), nme3 (119781767), nme6 (119785120), nme7 (119795736), 119796912; adenylate/nucleoside-diphosphate kinase: ak9 (119773929).
3. New starting compound: GDP <=> dGDP. dGDP + Thioredoxin disulfide + H2O <=> GDP + Thioredoxin (R02019, EC 1.17.4.1). Catalysed by ribonucleoside-diphosphate reductase subunit M1: 119789586, 119797348; ribonucleoside-diphosphate reductase subunit M2: rrm2b, 119789418, 119789430.
4. dGDP <=> dGTP. ATP + dGDP <=> ADP + dGTP (R01857, EC 2.7.4.6). Catalysed by nucleoside-diphosphate kinase: 119778519, nme4, nme3, nme6, nme7, 119796912; adenylate/nucleoside-diphosphate kinase: ak9.
5. New starting compound: CDP <=> dCDP. dCDP + Thioredoxin disulfide + H2O <=> Thioredoxin + CDP (R02024, EC 1.17.4.1). Catalysed by ribonucleoside-diphosphate reductase subunit M1: 119789586, 119797348; ribonucleoside-diphosphate reductase subunit M2: rrm2b, 119789418, 119789430.
6. dCDP <=> dCTP. ATP + dCDP <=> ADP + dCTP (R02326, EC 2.7.4.6). Catalysed by nucleoside-diphosphate kinase: 119778519, nme4, nme3, nme6, nme7, 119796912; adenylate/nucleoside-diphosphate kinase: ak9.
7. New starting compound: UDP <=> dUDP. dUDP + Thioredoxin disulfide + H2O <=> Thioredoxin + UDP (R02018, EC 1.17.4.1). Catalysed by ribonucleoside-diphosphate reductase subunit M1: 119789586, 119797348; ribonucleoside-diphosphate reductase subunit M2: rrm2b, 119789418, 119789430.
8. dUDP <=> dUTP. ATP + dUDP <=> ADP + dUTP (R02331, EC 2.7.4.6). Catalysed by nucleoside-diphosphate kinase: 119778519, nme4, nme3, nme6, nme7, 119796912; adenylate/nucleoside-diphosphate kinase: ak9.

Glucuronate pathway (uronate pathway) (module M00014, complete in this genome)
1. UDP-glucose <=> UDP-glucuronate. UDP-glucose + H2O + 2 NAD+ <=> UDP-glucuronate + 2 NADH + 2 H+ (R00286, EC 1.1.1.22). Catalysed by UDPglucose 6-dehydrogenase: ugdh (119774991).
2. UDP-glucuronate <=> beta-D-Glucuronoside. UDP-glucuronate + ROH <=> UDP + beta-D-Glucuronoside (R01383, EC 2.4.1.17). Catalysed by glucuronosyltransferase: 119775950, 119776834, 119776865, 119776866, 119776868, 119779221, 119779222, 119787365, 119792911, 119792955, 119793000, 119793368, 119795798, ugt5g1 (119795799), 119796251, 119797364, 119797921, 119797922, 119797928, 119797931, 119797933.
3. beta-D-Glucuronoside <=> D-Glucuronate. H2O + beta-D-Glucuronoside <=> D-Glucuronate + Alcohol (R01478, EC 3.2.1.31). Catalysed by beta-glucuronidase: gusb (119775640); klotho: kl (119779202).
4. D-Glucuronate <=> L-Gulonate. L-Gulonate + NADP+ <=> D-Glucuronate + NADPH + H+ (R01481, EC 1.1.1.2). Catalysed by alcohol dehydrogenase (NADP+): akr1a1a (119786558), akr1a1b (119787595).
5. L-Gulonate <=> 3-Dehydro-L-gulonate. L-Gulonate + NAD+ <=> 3-Dehydro-L-gulonate + NADH + H+ (R02640, EC 1.1.1.45). Catalysed by L-gulonate 3-dehydrogenase: cryl1 (119772901).
6. 3-Dehydro-L-gulonate <=> L-Xylulose. Reaction R01905. No gene is listed for this step.
7. L-Xylulose <=> Xylitol. Xylitol + NADP+ <=> L-Xylulose + NADPH + H+ (R01904, EC 1.1.1.10). Catalysed by L-xylulose reductase: dcxr (119796106).
8. Xylitol <=> D-Xylulose. Xylitol + NAD+ <=> D-Xylulose + NADH + H+ (R01896, EC 1.1.1.14). Catalysed by L-iditol 2-dehydrogenase: sord (119782760).
9. D-Xylulose <=> D-Xylulose 5-phosphate. ATP + D-Xylulose <=> ADP + D-Xylulose 5-phosphate (R01639, EC 2.7.1.17). Catalysed by xylulokinase: xylb (119777279).

Heparan sulfate degradation (module M00078, complete in this genome)
1. Heparan sulfate <=> (GlcA)2 (GlcN)1 (GlcNAc)1 (LIdoA)1 (S)4. Heparan sulfate + H2O <=> Heparan sulfate + G13034 (R07811, EC 3.2.1.166, 3.2.1.-). Catalysed by heparanase: hpse (119797736); heparanase 2: hpse2 (119790715).
2. (GlcA)2 (GlcN)1 (GlcNAc)1 (LIdoA)1 (S)4 <=> (GlcA)2 (GlcN)1 (GlcNAc)1 (LIdoA)1 (S)3. G13034 + H2O <=> G13035 + Sulfate (R07812, EC 3.1.6.13). Catalysed by iduronate 2-sulfatase: ids (119797269).
3. (GlcA)2 (GlcN)1 (GlcNAc)1 (LIdoA)1 (S)3 <=> (GlcA)2 (GlcN)1 (GlcNAc)1 (S)3. G13035 + H2O <=> G13036 + L-Iduronic acid (R07813, EC 3.2.1.76). Catalysed by L-iduronidase: idua (119782288).
4. (GlcA)2 (GlcN)1 (GlcNAc)1 (S)3 <=> (GlcA)2 (GlcN)1 (GlcNAc)1 (S)2. G13036 + H2O <=> G13037 + Sulfate (R07814, EC 3.10.1.1). Catalysed by N-sulfoglucosamine sulfohydrolase: sgsh (119783307).
5. (GlcA)2 (GlcN)1 (GlcNAc)1 (S)2 <=> (GlcA)2 (GlcNAc)2 (S)2. Acetyl-CoA + G13037 <=> CoA + G13038 (R07815, EC 2.3.1.78). Catalysed by heparan-alpha-glucosaminide N-acetyltransferase: si:dkey-192p21.6 (119782900), hgsnat (119786778).
6. (GlcA)2 (GlcNAc)2 (S)2 <=> (GlcA)2 (GlcNAc)1 (S)2. G13038 + H2O <=> G13039 + N-Acetyl-D-glucosamine (R07816, EC 3.2.1.50). Catalysed by alpha-N-acetylglucosaminidase: naglu (119796115).
7. (GlcA)2 (GlcNAc)1 (S)2 <=> (GlcA)2 (GlcNAc)1 (S)1. Reaction R07817. No gene is listed for this step.
8. (GlcA)2 (GlcNAc)1 (S)1 <=> (GlcA)1 (GlcNAc)1 (S)1. G13040 + H2O <=> G09660 + D-Glucuronate (R07818, EC 3.2.1.31). Catalysed by beta-glucuronidase: gusb.
9. (GlcA)1 (GlcNAc)1 (S)1 <=> (GlcA)1 (GlcNAc)1. G09660 + H2O <=> G02632 + Sulfate (R07819, EC 3.1.6.14). Catalysed by N-acetylglucosamine-6-sulfatase: gnsb (119790906), gnsa (119798477).

beta-Oxidation, peroxisome, VLCFA (module M00861, complete in this genome)
1. (6Z,9Z,12Z,15Z,18Z,21Z)-Tetracosahexaenoyl-CoA => (2E,6Z,9Z,12Z,15Z,18Z,21Z)-Tetracosaheptaenoyl-CoA. (6Z,9Z,12Z,15Z,18Z,21Z)-Tetracosahexaenoyl-CoA + Oxygen <=> (2E,6Z,9Z,12Z,15Z,18Z,21Z)-Tetracosaheptaenoyl-CoA + Hydrogen peroxide (R07934, EC 1.3.3.6). Catalysed by acyl-CoA oxidase: acox3, acox1.
2. (2E,6Z,9Z,12Z,15Z,18Z,21Z)-Tetracosaheptaenoyl-CoA => (3R,6Z,9Z,12Z,15Z,18Z,21Z)-3-Hydroxytetracosahexaenoyl-CoA. (3R,6Z,9Z,12Z,15Z,18Z,21Z)-3-Hydroxytetracosahexaenoyl-CoA <=> (2E,6Z,9Z,12Z,15Z,18Z,21Z)-Tetracosaheptaenoyl-CoA + H2O (R07935, EC 4.2.1.119). Catalysed by (3R)-3-hydroxyacyl-CoA dehydrogenase / 3a,7a,12a-trihydroxy-5b-cholest-24-enoyl-CoA hydratase / enoyl-CoA hydratase 2: hsd17b4 (119798579).
3. (3R,6Z,9Z,12Z,15Z,18Z,21Z)-3-Hydroxytetracosahexaenoyl-CoA => (6Z,9Z,12Z,15Z,18Z,21Z)-3-Oxotetracosahexaenoyl-CoA. (3R,6Z,9Z,12Z,15Z,18Z,21Z)-3-Hydroxytetracosahexaenoyl-CoA + NAD+ <=> (6Z,9Z,12Z,15Z,18Z,21Z)-3-Oxotetracosahexaenoyl-CoA + NADH + H+ (R07936, EC 1.1.1.-). Catalysed by (3R)-3-hydroxyacyl-CoA dehydrogenase / 3a,7a,12a-trihydroxy-5b-cholest-24-enoyl-CoA hydratase / enoyl-CoA hydratase 2: hsd17b4.
4. (6Z,9Z,12Z,15Z,18Z,21Z)-3-Oxotetracosahexaenoyl-CoA => (4Z,7Z,10Z,13Z,16Z,19Z)-Docosahexaenoyl-CoA. (4Z,7Z,10Z,13Z,16Z,19Z)-Docosahexaenoyl-CoA + Acetyl-CoA <=> CoA + (6Z,9Z,12Z,15Z,18Z,21Z)-3-Oxotetracosahexaenoyl-CoA (R07937, EC 2.3.1.16, 2.3.1.176). Catalysed by acetyl-CoA acyltransferase 1: acaa1; sterol carrier protein 2: scp2a (119776052).
5. New starting compound: (6Z,9Z,12Z,15Z,18Z)-Tetracosapentaenoyl-CoA => (2E,6Z,9Z,12Z,15Z,18Z)-Tetracosahexaenoyl-CoA. (6Z,9Z,12Z,15Z,18Z)-Tetracosapentaenoyl-CoA + Oxygen <=> (2E,6Z,9Z,12Z,15Z,18Z)-Tetracosahexaenoyl-CoA + Hydrogen peroxide (R07950, EC 1.3.3.6). Catalysed by acyl-CoA oxidase: acox3, acox1.
6. (2E,6Z,9Z,12Z,15Z,18Z)-Tetracosahexaenoyl-CoA => (3R,6Z,9Z,12Z,15Z,18Z)-3-Hydroxytetracosapentaenoyl-CoA. (3R,6Z,9Z,12Z,15Z,18Z)-3-Hydroxytetracosapentaenoyl-CoA <=> (2E,6Z,9Z,12Z,15Z,18Z)-Tetracosahexaenoyl-CoA + H2O (R07951, EC 4.2.1.119). Catalysed by (3R)-3-hydroxyacyl-CoA dehydrogenase / 3a,7a,12a-trihydroxy-5b-cholest-24-enoyl-CoA hydratase / enoyl-CoA hydratase 2: hsd17b4.
7. (3R,6Z,9Z,12Z,15Z,18Z)-3-Hydroxytetracosapentaenoyl-CoA => (6Z,9Z,12Z,15Z,18Z)-3-Oxotetracosapentaenoyl-CoA. (3R,6Z,9Z,12Z,15Z,18Z)-3-Hydroxytetracosapentaenoyl-CoA + NAD+ <=> (6Z,9Z,12Z,15Z,18Z)-3-Oxotetracosapentaenoyl-CoA + NADH + H+ (R07952, EC 1.1.1.-). Catalysed by (3R)-3-hydroxyacyl-CoA dehydrogenase / 3a,7a,12a-trihydroxy-5b-cholest-24-enoyl-CoA hydratase / enoyl-CoA hydratase 2: hsd17b4.
8. (6Z,9Z,12Z,15Z,18Z)-3-Oxotetracosapentaenoyl-CoA => (4Z,7Z,10Z,13Z,16Z)-Docosapentaenoyl-CoA. (4Z,7Z,10Z,13Z,16Z)-Docosapentaenoyl-CoA + Acetyl-CoA <=> CoA + (6Z,9Z,12Z,15Z,18Z)-3-Oxotetracosapentaenoyl-CoA (R07953, EC 2.3.1.16, 2.3.1.176). Catalysed by acetyl-CoA acyltransferase 1: acaa1; sterol carrier protein 2: scp2a.

Heme biosynthesis, animals and fungi, glycine => heme (module M00868, complete in this genome)
1. Glycine <=> 5-Aminolevulinate. Succinyl-CoA + Glycine <=> 5-Aminolevulinate + CoA + CO2 (R00830, EC 2.3.1.37). Catalysed by 5-aminolevulinate synthase: alas2 (119782190), alas1 (119787987).
2. 5-Aminolevulinate <=> Porphobilinogen. 2 5-Aminolevulinate <=> Porphobilinogen + 2 H2O (R00036, EC 4.2.1.24). Catalysed by porphobilinogen synthase: alad (119785153).
3. Porphobilinogen <=> Hydroxymethylbilane. 4 Porphobilinogen + H2O <=> Hydroxymethylbilane + 4 Ammonia (R00084, EC 2.5.1.61). Catalysed by hydroxymethylbilane synthase: 119795256.
4. Hydroxymethylbilane <=> Uroporphyrinogen III. Hydroxymethylbilane <=> Uroporphyrinogen III + H2O (R03165, EC 4.2.1.75). Catalysed by uroporphyrinogen-III synthase: uros (119781885).
5. Uroporphyrinogen III <=> Coproporphyrinogen III. Uroporphyrinogen III <=> Coproporphyrinogen III + 4 CO2 (R03197, EC 4.1.1.37). Catalysed by uroporphyrinogen decarboxylase: urod (119793302).
6. Coproporphyrinogen III <=> Protoporphyrinogen IX. Coproporphyrinogen III + Oxygen <=> Protoporphyrinogen IX + 2 CO2 + 2 H2O (R03220, EC 1.3.3.3). Catalysed by coproporphyrinogen III oxidase: cpox (119774634).
7. Protoporphyrinogen IX <=> Protoporphyrin. Protoporphyrinogen IX + 3 Oxygen <=> Protoporphyrin + 3 Hydrogen peroxide (R03222, EC 1.3.3.4). Catalysed by protoporphyrinogen/coproporphyrinogen III oxidase: ppox (119792154).
8. Protoporphyrin <=> Heme. Protoporphyrin + Fe2+ <=> Heme + 2 H+ (R00310, EC 4.98.1.1). Catalysed by protoporphyrin/coproporphyrin ferrochelatase: fech (119784885).

NAD biosynthesis, tryptophan => quinolinate => NAD (module M00912, complete in this genome)
1. L-Tryptophan <=> L-Formylkynurenine. L-Tryptophan + Oxygen <=> L-Formylkynurenine (R00678, EC 1.13.11.11, 1.13.11.52). Catalysed by tryptophan 2,3-dioxygenase: tdo2a (119772630); indoleamine 2,3-dioxygenase: 119776059, ido1 (119783931).
2. L-Formylkynurenine <=> L-Kynurenine. L-Formylkynurenine + H2O <=> Formate + L-Kynurenine (R01959, EC 3.5.1.9). Catalysed by arylformamidase: afmid (119783249).
3. L-Kynurenine <=> 3-Hydroxy-L-kynurenine. L-Kynurenine + Oxygen + NADPH + H+ <=> 3-Hydroxy-L-kynurenine + NADP+ + H2O (R01960, EC 1.14.13.9). Catalysed by kynurenine 3-monooxygenase: 119782901.
4. 3-Hydroxy-L-kynurenine <=> 3-Hydroxyanthranilate. 3-Hydroxy-L-kynurenine + H2O <=> 3-Hydroxyanthranilate + L-Alanine (R02668, EC 3.7.1.3). Catalysed by kynureninase: kynu (119791424).
5. 3-Hydroxyanthranilate <=> 2-Amino-3-carboxymuconate semialdehyde. 3-Hydroxyanthranilate + Oxygen <=> 2-Amino-3-carboxymuconate semialdehyde (R02665, EC 1.13.11.6). Catalysed by 3-hydroxyanthranilate 3,4-dioxygenase: haao (119792724).
6. 2-Amino-3-carboxymuconate semialdehyde <=> Quinolinate. Quinolinate + H2O <=> 2-Amino-3-carboxymuconate semialdehyde (R04293). Non-enzymatic.
7. Quinolinate <=> Nicotinate D-ribonucleotide. Nicotinate D-ribonucleotide + Diphosphate + CO2 <=> Quinolinate + 5-Phospho-alpha-D-ribose 1-diphosphate (R03348, EC 2.4.2.19). Catalysed by nicotinate-nucleotide pyrophosphorylase (carboxylating): 119779347.
8. Nicotinate D-ribonucleotide <=> Deamino-NAD+. ATP + Nicotinate D-ribonucleotide <=> Diphosphate + Deamino-NAD+ (R03005, EC 2.7.7.1, 2.7.7.18). Catalysed by nicotinamide mononucleotide adenylyltransferase: nmnat2 (119773168), nmnat3 (119774000), 119797091.
9. Deamino-NAD+ <=> NAD+. ATP + Deamino-NAD+ + L-Glutamine + H2O <=> AMP + Diphosphate + NAD+ + L-Glutamate (R00257, EC 6.3.5.1). Catalysed by NAD+ synthase (glutamine-hydrolysing): nadsyn1 (119772683).

Ubiquinone biosynthesis, eukaryotes, 4-hydroxybenzoate + polyprenyl-PP => ubiquinone (module M00128, complete in this genome)
1. 4-Hydroxybenzoate + all-trans-Polyprenyl diphosphate <=> 4-Hydroxy-3-polyprenylbenzoate. all-trans-Polyprenyl diphosphate + 4-Hydroxybenzoate <=> 4-Hydroxy-3-polyprenylbenzoate + Diphosphate (R05000, EC 2.5.1.39). Catalysed by 4-hydroxybenzoate polyprenyltransferase: coq2 (119792992).
2. 4-Hydroxy-3-polyprenylbenzoate <=> 3,4-Dihydroxy-5-polyprenylbenzoate. 4-Hydroxy-3-polyprenylbenzoate + 2 Reduced [2Fe-2S] ferredoxin + Oxygen + 2 H+ <=> 3,4-Dihydroxy-5-polyprenylbenzoate + 2 Oxidized [2Fe-2S] ferredoxin + H2O (R08770, EC 1.14.15.45). Catalysed by 4-hydroxy-3-polyprenylbenzoate 5-hydroxylase / 2-methoxy-6-polyprenylphenol 4-hydroxylase: coq6 (119787572).
3. 3,4-Dihydroxy-5-polyprenylbenzoate <=> 3-Methoxy-4-hydroxy-5-polyprenylbenzoate. 3,4-Dihydroxy-5-polyprenylbenzoate + S-Adenosyl-L-methionine <=> 3-Methoxy-4-hydroxy-5-polyprenylbenzoate + S-Adenosyl-L-homocysteine (R08771, EC 2.1.1.114). Catalysed by polyprenyldihydroxybenzoate methyltransferase / 3-demethylubiquinol 3-O-methyltransferase: coq3 (119773299).
4. 3-Methoxy-4-hydroxy-5-polyprenylbenzoate <=> 2-Polyprenyl-6-methoxyphenol. 3-Methoxy-4-hydroxy-5-polyprenylbenzoate <=> 2-Polyprenyl-6-methoxyphenol + CO2 (R08772, EC 4.1.1.130). Catalysed by 4-hydroxy-3-methoxy-5-polyprenylbenzoate decarboxylase: coq4 (119794737).
5. 2-Polyprenyl-6-methoxyphenol <=> 2-Methoxy-6-all-trans-polyprenyl-1,4-benzoquinol. 2-Polyprenyl-6-methoxyphenol + 2 Reduced [2Fe-2S] ferredoxin + Oxygen + 2 H+ <=> 2-Methoxy-6-all-trans-polyprenyl-1,4-benzoquinol + 2 Oxidized [2Fe-2S] ferredoxin + H2O (R13426, EC 1.14.15.46). Catalysed by 4-hydroxy-3-polyprenylbenzoate 5-hydroxylase / 2-methoxy-6-polyprenylphenol 4-hydroxylase: coq6.
6. 2-Methoxy-6-all-trans-polyprenyl-1,4-benzoquinol <=> 5-Methoxy-2-methyl-3-(all-trans-polyprenyl)benzene-1,4-diol. S-Adenosyl-L-methionine + 2-Methoxy-6-all-trans-polyprenyl-1,4-benzoquinol <=> S-Adenosyl-L-homocysteine + 5-Methoxy-2-methyl-3-(all-trans-polyprenyl)benzene-1,4-diol (R09737, EC 2.1.1.201). Catalysed by 2-methoxy-6-polyprenyl-1,4-benzoquinol methylase: coq5 (119788744).
7. 5-Methoxy-2-methyl-3-(all-trans-polyprenyl)benzene-1,4-diol => 2-Polyprenyl-3-methyl-6-methoxy-1,4-benzoquinone. Reaction R13456. No gene is listed for this step.
8. 2-Polyprenyl-3-methyl-6-methoxy-1,4-benzoquinone <=> 2-Polyprenyl-3-methyl-5-hydroxy-6-methoxy-1,4-benzoquinone. 2-Polyprenyl-3-methyl-6-methoxy-1,4-benzoquinone + NADH + Oxygen <=> 2-Polyprenyl-3-methyl-5-hydroxy-6-methoxy-1,4-benzoquinone + NAD+ + H2O (R13408, EC 1.14.13.253). Catalysed by 3-demethoxyubiquinone 3-hydroxylase (NADH): coq7 (119787116).
9. 2-Polyprenyl-3-methyl-5-hydroxy-6-methoxy-1,4-benzoquinone <=> Ubiquinone. 2-Polyprenyl-3-methyl-5-hydroxy-6-methoxy-1,4-benzoquinone + S-Adenosyl-L-methionine <=> Ubiquinone + S-Adenosyl-L-homocysteine (R08781, EC 2.1.1.64). Catalysed by polyprenyldihydroxybenzoate methyltransferase / 3-demethylubiquinol 3-O-methyltransferase: coq3.

Tryptophan metabolism, tryptophan => kynurenine => 2-aminomuconate (module M00038, complete in this genome)
1. L-Tryptophan <=> L-Formylkynurenine. Reaction R00678 (tdo2a, 119776059, ido1), as in step 1 of module M00912.
2. L-Formylkynurenine <=> L-Kynurenine. Reaction R01959 (afmid), as in step 2 of module M00912.
3. L-Kynurenine <=> 3-Hydroxy-L-kynurenine. Reaction R01960 (119782901), as in step 3 of module M00912.
4. 3-Hydroxy-L-kynurenine <=> 3-Hydroxyanthranilate. Reaction R02668 (kynu), as in step 4 of module M00912.
5. 3-Hydroxyanthranilate <=> 2-Amino-3-carboxymuconate semialdehyde. Reaction R02665 (haao), as in step 5 of module M00912.
6. 2-Amino-3-carboxymuconate semialdehyde <=> 2-Aminomuconate semialdehyde. 2-Amino-3-carboxymuconate semialdehyde <=> 2-Aminomuconate semialdehyde + CO2 (R04323, EC 4.1.1.45). Catalysed by aminocarboxymuconate-semialdehyde decarboxylase: acmsd (119771848).
7. 2-Aminomuconate semialdehyde <=> 2-Aminomuconate. 2-Aminomuconate semialdehyde + NAD+ + H2O <=> 2-Aminomuconate + H+ + NADH (R03889, EC 1.2.1.32). Catalysed by aminomuconate-semialdehyde dehydrogenase: aldh8a1 (119788355).

C5 isoprenoid biosynthesis, mevalonate pathway (module M00095, complete in this genome)
1. Acetyl-CoA <=> Acetoacetyl-CoA. Reaction R00238 (acat2, acat1, acaa2, hadhb, acaa1), as in step 28 of module M00087.
2. Acetoacetyl-CoA + Acetyl-CoA <=> (S)-3-Hydroxy-3-methylglutaryl-CoA. (S)-3-Hydroxy-3-methylglutaryl-CoA + CoA <=> Acetyl-CoA + H2O + Acetoacetyl-CoA (R01978, EC 2.3.3.10). Catalysed by hydroxymethylglutaryl-CoA synthase: hmgcs1 (119788488).
3. (S)-3-Hydroxy-3-methylglutaryl-CoA <=> (R)-Mevalonate. (R)-Mevalonate + CoA + 2 NADP+ <=> (S)-3-Hydroxy-3-methylglutaryl-CoA + 2 NADPH + 2 H+ (R02082, EC 1.1.1.34). Catalysed by hydroxymethylglutaryl-CoA reductase (NADPH): 119788290, 119795598.
4. (R)-Mevalonate <=> (R)-5-Phosphomevalonate. ATP + (R)-Mevalonate <=> ADP + (R)-5-Phosphomevalonate (R02245, EC 2.7.1.36). Catalysed by mevalonate kinase: mvk (119786553).
5. (R)-5-Phosphomevalonate <=> (R)-5-Diphosphomevalonate. ATP + (R)-5-Phosphomevalonate <=> ADP + (R)-5-Diphosphomevalonate (R03245, EC 2.7.4.2). Catalysed by phosphomevalonate kinase: pmvk (119780908).
6. (R)-5-Diphosphomevalonate <=> Isopentenyl diphosphate. ATP + (R)-5-Diphosphomevalonate <=> ADP + Orthophosphate + Isopentenyl diphosphate + CO2 (R01121, EC 4.1.1.33). Catalysed by diphosphomevalonate decarboxylase: mvda (119797571).
7. Isopentenyl diphosphate <=> Dimethylallyl diphosphate (R01123, EC 5.3.3.2). Catalysed by isopentenyl-diphosphate Delta-isomerase: idi1 (119787940).

Purine degradation, xanthine => urea (module M00546, complete in this genome)
1. Xanthine <=> Urate. Reaction R02103 (xdh), as in step 7 of module M00958. Alternatively: Reaction R02107 (xdh), as in step 7 of module M00958.
2. Urate <=> 5-Hydroxyisourate. Urate + Oxygen + H2O <=> 5-Hydroxyisourate + Hydrogen peroxide (R02106, EC 1.7.3.3). Catalysed by urate oxidase: uox (119774617).
3. 5-Hydroxyisourate <=> 5-Hydroxy-2-oxo-4-ureido-2,5-dihydro-1H-imidazole-5-carboxylate. 5-Hydroxyisourate + H2O <=> 5-Hydroxy-2-oxo-4-ureido-2,5-dihydro-1H-imidazole-5-carboxylate (R06601, EC 3.5.2.17). Catalysed by 5-hydroxyisourate hydrolase: uraha (119797601), 119797603.
4. 5-Hydroxy-2-oxo-4-ureido-2,5-dihydro-1H-imidazole-5-carboxylate <=> (S)-Allantoin. 5-Hydroxy-2-oxo-4-ureido-2,5-dihydro-1H-imidazole-5-carboxylate <=> (S)-Allantoin + CO2 (R06604, EC 4.1.1.97). Catalysed by 2-oxo-4-hydroxy-4-carboxy-5-ureidoimidazoline decarboxylase: urad (119788915).
5. (S)-Allantoin <=> Allantoate. (S)-Allantoin + H2O <=> Allantoate (R02425, EC 3.5.2.5). Catalysed by allantoinase: zgc:103559 (119797715).
6. Allantoate <=> Urea. Allantoate + H2O <=> (S)-Ureidoglycolate + Urea (R02422, EC 3.5.3.4). Catalysed by allantoicase: allc (119773675).

Steroid hormone biosynthesis, cholesterol => pregnenolone => progesterone (module M00107, complete in this genome)
1. Cholesterol <=> 20alpha-Hydroxycholesterol. Cholesterol + Oxygen + 2 H+ + 2 Reduced adrenal ferredoxin <=> 20alpha-Hydroxycholesterol + H2O + 2 Oxidized adrenal ferredoxin (R01454, EC 1.14.15.6). Catalysed by cholesterol monooxygenase (side-chain-cleaving): 119772345.
2. 20alpha-Hydroxycholesterol <=> 20alpha,22beta-Dihydroxycholesterol. 20alpha-Hydroxycholesterol + Oxygen + 2 Reduced adrenal ferredoxin + 2 H+ <=> 20alpha,22beta-Dihydroxycholesterol + H2O + 2 Oxidized adrenal ferredoxin (R04854, EC 1.14.15.6). Catalysed by cholesterol monooxygenase (side-chain-cleaving): 119772345.
3. From the substrate of step 1: Cholesterol <=> 22(R)-Hydroxycholesterol. Cholesterol + Oxygen + 2 Reduced adrenal ferredoxin + 2 H+ <=> 22(R)-Hydroxycholesterol + H2O + 2 Oxidized adrenal ferredoxin (R02723, EC 1.14.15.6). Catalysed by cholesterol monooxygenase (side-chain-cleaving): 119772345.
4. 22(R)-Hydroxycholesterol <=> 20alpha,22beta-Dihydroxycholesterol. 22(R)-Hydroxycholesterol + Oxygen + 2 Reduced adrenal ferredoxin + 2 H+ <=> 20alpha,22beta-Dihydroxycholesterol + H2O + 2 Oxidized adrenal ferredoxin (R04855, EC 1.14.15.6). Catalysed by cholesterol monooxygenase (side-chain-cleaving): 119772345.
